Ribosome - Corynebacterium glutamicum ATCC 21831
KEGG pathway cgj03010
Organism: Corynebacterium glutamicum ATCC 21831 (Prokaryotes > Bacteria > Actinomycetota > Corynebacterium)
Derived from the reference map by orthology, which does not show that the pathway is active here.
Class: Genetic Information Processing > Translation

[Genes]
  AR0_02960: large subunit ribosomal protein L1 [K02863]
  AR0_03000: large subunit ribosomal protein L10 [K02864]
  AR0_02955: large subunit ribosomal protein L11 [K02867]
  AR0_03160: large subunit ribosomal protein L14 [K02874]
  AR0_03265: large subunit ribosomal protein L15 [K02876]
  AR0_03135: large subunit ribosomal protein L16 [K02878]
  AR0_03440: large subunit ribosomal protein L17 [K02879]
  AR0_03250: large subunit ribosomal protein L18 [K02881]
  AR0_07430: large subunit ribosomal protein L20 [K02887]
  AR0_11320: large subunit ribosomal protein L21 [K02888]
  AR0_03125: large subunit ribosomal protein L22 [K02890]
  AR0_03110: large subunit ribosomal protein L23 [K02892]
  AR0_03165: large subunit ribosomal protein L24 [K02895]
  AR0_05250: large subunit ribosomal protein L25 [K02897]
  AR0_11315: large subunit ribosomal protein L27 [K02899]
  AR0_04905: large subunit ribosomal protein L28 [K02902]
  AR0_03140: large subunit ribosomal protein L29 [K02904]
  AR0_03100: large subunit ribosomal protein L3 [K02906]
  AR0_03260: large subunit ribosomal protein L30 [K02907]
  AR0_04920: large subunit ribosomal protein L31 [K02909]
  AR0_04925: large subunit ribosomal protein L32 [K02911]
  AR0_04900: large subunit ribosomal protein L33 [K02913]
  AR0_15000: large subunit ribosomal protein L34 [K02914]
  AR0_07425: large subunit ribosomal protein L35 [K02916]
  AR0_12165: large subunit ribosomal protein L36 [K02919]
  AR0_03105: large subunit ribosomal protein L4 [K02926]
  AR0_03170: large subunit ribosomal protein L5 [K02931]
  AR0_03245: large subunit ribosomal protein L6 [K02933]
  AR0_03005: large subunit ribosomal protein L7/L12 [K02935]
  AR0_14430: large subunit ribosomal protein L9 [K02939]
  rpsA (AR0_07315): small subunit ribosomal protein S1 [K02945]
  AR0_03425: small subunit ribosomal protein S11 [K02948]
  AR0_03040: small subunit ribosomal protein S12 [K02950]
  AR0_03420: small subunit ribosomal protein S13 [K02952]
  AR0_04895: small subunit ribosomal protein S14 [K02954]
  AR0_09320: small subunit ribosomal protein S15 [K02956]
  AR0_09695: small subunit ribosomal protein S16 [K02959]
  AR0_03145: small subunit ribosomal protein S17 [K02961]
  AR0_04890: small subunit ribosomal protein S18 [K02963]
  AR0_03120: small subunit ribosomal protein S19 [K02965]
  AR0_09565: small subunit ribosomal protein S2 [K02967]
  AR0_03130: small subunit ribosomal protein S3 [K02982]
  AR0_03430: small subunit ribosomal protein S4 [K02986]
  AR0_03255: small subunit ribosomal protein S5 [K02988]
  AR0_14440: small subunit ribosomal protein S6 [K02990]
  AR0_03045: small subunit ribosomal protein S7 [K02992]
  AR0_03240: small subunit ribosomal protein S8 [K02994]
  AR0_03515: small subunit ribosomal protein S9 [K02996]
